AGORA2 Bacteroides vulgatus ERR2221273: genome-scale metabolic model of Bacteroides vulgatus ERR2221273 (version 2.01)
AGORA2 reconstructs the metabolism of human-associated microbes: drafts from KBase/ModelSEED refined with the DEMETER pipeline (Heinken et al. 2023, PMID 36658342).

The model has 1385 reactions, 1247 metabolites and 677 genes. Metabolites by compartment: cytosol 951, extracellular space 148, periplasm 148.

Subsystems (reactions, genes):
- Transport, periplasmatic: 270, 0
- Exchange/demand reaction: 157, 109
- Fatty acid synthesis: 110, 20
- Glycerophospholipid metabolism: 104, 13
- Nucleotide interconversion: 52, 25
- Cell wall biosynthesis: 39, 18
- Lipopolysaccharide biosynthesis: 30, 11
- Glycolysis/gluconeogenesis: 26, 29
- Folate metabolism: 25, 22
- Valine, leucine, and isoleucine metabolism: 23, 12
- Ubiquinone and other terpenoid-quinone biosynthesis: 23, 6
- Vitamin B12 metabolism: 23, 10
- Pyrimidine synthesis: 23, 18
- Starch and sucrose metabolism: 21, 19
- Arginine and proline metabolism: 20, 19
- Glycine, serine, alanine, and threonine metabolism: 20, 21
- Pentose phosphate pathway: 20, 18
- Peptide metabolism: 18, 6
- Aminosugar metabolism: 17, 34
- Citric acid cycle: 16, 14
- Fructose and mannose metabolism: 16, 21
- Methionine and cysteine metabolism: 15, 17
- NAD metabolism: 15, 12
- Histidine metabolism: 15, 15
- O-glycan degradation: 15, 0
- Pyruvate metabolism: 14, 16
- Vitamin B6 metabolism: 13, 8
- Pentose and glucuronate interconversions: 13, 17
- Purine synthesis: 12, 12
- Vitamin B2 metabolism: 12, 12
- Terpenoid backbone biosynthesis: 12, 9
- Phenylalanine metabolism: 12, 11
- CoA synthesis: 10, 10
- Alanine and aspartate metabolism: 10, 13
- Reactions with no subsystem: 10, 2
- Pyrimidine catabolism: 10, 8
- Purine catabolism: 9, 9
- Glutamate metabolism: 9, 14
- Urea cycle: 8, 4
- Thiamine metabolism: 8, 8
- Tryptophan metabolism: 8, 7
- Plant polysaccharide degradation: 8, 3
- Lysine metabolism: 7, 4
- Propanoate metabolism: 6, 14
- Glyoxylate and dicarboxylate metabolism: 6, 6
- Biotin metabolism: 5, 6
- Galactose metabolism: 5, 33
- Beta-alanine metabolism: 4, 2
- Nucleotide salvage pathway: 4, 3
- Cholesterol metabolism: 4, 3
- Heme synthesis: 4, 0
- Drug metabolism: 4, 0
- Inositol phosphate metabolism: 4, 2
- Unassigned: 4, 8
- Bile acid metabolism: 3, 0
- Fatty acid oxidation: 3, 6
- Glutathione metabolism: 3, 7
- Tyrosine metabolism: 3, 7
- Aminobenzoate degradation: 2, 4
- Butanoate metabolism: 2, 4
- Others: 2, 2
- Nucleotide sugar metabolism: 2, 6
- tRNA Charging: 2, 1
- Oxidative phosphorylation: 2, 0
- Sulfur metabolism: 2, 3
- ROS detoxification: 2, 6
- Phosphonate and phosphinate metabolism: 1, 1
- Transport, extracellular: 1, 0
- Benzoate degradation: 1, 1
- Methane metabolism: 1, 1
- Tetrahydrobiopterin metabolism: 1, 1
- Miscellaneous: 1, 1
- Aminophosphonate metabolism: 1, 1
- Lipoate metabolism: 1, 1
- Bile acid synthesis: 1, 0